One subsystem of iCre1355_hetero (pramotec/GSMN_chlamy), a genome-scale metabolic model of Chlamydomonas reinhardtii: 24 reactions and 5 genes.

1. acetyl-CoA C-acyltransferase (C6:0), EC 2.3.1.16, 2.3.1.9
   Acetyl-CoA + Butanoyl-CoA => CoA + 3-Oxohexanoyl-CoA  (mitochondria)
   Genes: Cre17.g723650.t1.2

2. 3-hydroxyacyl-CoA dehydrogenase (C6:0), EC 1.1.1.211, 1.1.1.35
   3-Oxohexanoyl-CoA + NADH + H+ <=> (S)-3-Hydroxyhexanoyl-CoA + NAD+  (mitochondria)
   Genes: Cre16.g695050.t1.2 or Cre06.g308100.t1.2

3. enoyl-CoA hydratase (C6:0), EC 4.2.1.17, 4.2.1.74
   (S)-3-Hydroxyhexanoyl-CoA <=> trans-Hex-2-enoyl-CoA + H2O  (mitochondria)
   Genes: Cre10.g463150.t1.1

4. trans-2-enoyl-CoA reductase (NADPH) (C6:0), EC 1.3.1.8
   trans-Hex-2-enoyl-CoA + NADPH + H+ => Hexanoyl-CoA (n-C6:0CoA) + NADP+  (mitochondria)
   Genes: Cre14.g615050.t1.2

5. acetyl-CoA C-acyltransferase (C8:0), EC 2.3.1.9
   Hexanoyl-CoA (n-C6:0CoA) + Acetyl-CoA => CoA + 3-Oxooctanoyl-CoA  (mitochondria)
   Genes: Cre17.g723650.t1.2

6. 3-hydroxyacyl-CoA dehydrogenase (C8:0), EC 1.1.1.211, 1.1.1.35
   3-Oxooctanoyl-CoA + NADH + H+ <=> (S)-3-Hydroxyoctanoyl-CoA + NAD+  (mitochondria)
   Genes: Cre16.g695050.t1.2 or Cre06.g308100.t1.2

7. enoyl-CoA hydratase (C8:0), EC 4.2.1.17, 4.2.1.74
   (S)-3-Hydroxyoctanoyl-CoA <=> trans-Oct-2-enoyl-CoA + H2O  (mitochondria)
   Genes: Cre10.g463150.t1.1

8. trans-2-enoyl-CoA reductase (NADPH) (C8:0), EC 1.3.1.38, 1.3.1.8
   trans-Oct-2-enoyl-CoA + NADPH + H+ => Octanoyl-CoA (n-C8:0CoA) + NADP+  (mitochondria)
   Genes: Cre14.g615050.t1.2

9. acetyl-CoA C-acyltransferase (C10:0), EC 2.3.1.16, 2.3.1.9
   Octanoyl-CoA (n-C8:0CoA) + Acetyl-CoA => CoA + 3-Oxodecanoyl-CoA  (mitochondria)
   Genes: Cre17.g723650.t1.2

10. 3-hydroxyacyl-CoA dehydrogenase (C10:0), EC 1.1.1.211, 1.1.1.35
   3-Oxodecanoyl-CoA + NADH + H+ <=> (S)-3-Hydroxydecanoyl-CoA + NAD+  (mitochondria)
   Genes: Cre16.g695050.t1.2 or Cre06.g308100.t1.2

11. enoyl-CoA hydratase (C10:0), EC 4.2.1.17, 4.2.1.74
   (S)-3-Hydroxydecanoyl-CoA <=> trans-Dec-2-enoyl-CoA + H2O  (mitochondria)
   Genes: Cre10.g463150.t1.1

12. trans-2-enoyl-CoA reductase (NADPH) (C10:0), EC 1.3.1.8
   trans-Dec-2-enoyl-CoA + NADPH + H+ => Decanoyl-CoA (n-C10:0CoA) + NADP+  (mitochondria)
   Genes: Cre14.g615050.t1.2

13. acetyl-CoA C-acyltransferase (C12:0), EC 2.3.1.9
   Decanoyl-CoA (n-C10:0CoA) + Acetyl-CoA => CoA + 3-Oxododecanoyl-CoA  (mitochondria)
   Genes: Cre17.g723650.t1.2

14. 3-hydroxyacyl-CoA dehydrogenase (C12:0), EC 1.1.1.211, 1.1.1.35
   3-Oxododecanoyl-CoA + NADH + H+ <=> (S)-3-Hydroxydodecanoyl-CoA + NAD+  (mitochondria)
   Genes: Cre16.g695050.t1.2 or Cre06.g308100.t1.2

15. enoyl-CoA hydratase (C12:0), EC 4.2.1.17, 4.2.1.74
   (S)-3-Hydroxydodecanoyl-CoA <=> trans-Dodec-2-enoyl-CoA + H2O  (mitochondria)
   Genes: Cre10.g463150.t1.1

16. trans-2-enoyl-CoA reductase (NADPH) (C12:0), EC 1.3.1.38, 1.3.1.8
   trans-Dodec-2-enoyl-CoA + NADPH + H+ => Dodecanoyl-CoA (n-C12:0CoA) + NADP+  (mitochondria)
   Genes: Cre14.g615050.t1.2

17. acetyl-CoA C-acyltransferase (C14:0), EC 2.3.1.16, 2.3.1.9
   Dodecanoyl-CoA (n-C12:0CoA) + Acetyl-CoA => CoA + 3-Oxotetradecanoyl-CoA  (mitochondria)
   Genes: Cre17.g723650.t1.2

18. 3-hydroxyacyl-CoA dehydrogenase (C14:0), EC 1.1.1.211, 1.1.1.35
   3-Oxotetradecanoyl-CoA + NADH + H+ <=> (S)-3-Hydroxytetradecanoyl-CoA + NAD+  (mitochondria)
   Genes: Cre16.g695050.t1.2 or Cre06.g308100.t1.2

19. enoyl-CoA hydratase (C14:0), EC 4.2.1.17, 4.2.1.74
   (S)-3-Hydroxytetradecanoyl-CoA <=> trans-Tetradec-2-enoyl-CoA + H2O  (mitochondria)
   Genes: Cre10.g463150.t1.1

20. trans-2-enoyl-CoA reductase (NADPH) (C14:0), EC 1.3.1.38, 1.3.1.8
   trans-Tetradec-2-enoyl-CoA + NADPH + H+ => Tetradecanoyl-CoA (n-C14:0CoA) + NADP+  (mitochondria)
   Genes: Cre14.g615050.t1.2

21. acetyl-CoA C-acyltransferase (C16:0), EC 2.3.1.155, 2.3.1.16, 2.3.1.9
   Tetradecanoyl-CoA (n-C14:0CoA) + Acetyl-CoA => CoA + 3-Oxohexadecanoyl-CoA  (mitochondria)
   Genes: Cre17.g723650.t1.2

22. 3-hydroxyacyl-CoA dehydrogenase (C16:0), EC 1.1.1.211, 1.1.1.35
   3-Oxohexadecanoyl-CoA + NADH + H+ <=> (S)-3-Hydroxyhexadecanoyl-CoA + NAD+  (mitochondria)
   Genes: Cre16.g695050.t1.2 or Cre06.g308100.t1.2

23. enoyl-CoA hydratase (C16:0), EC 4.2.1.17, 4.2.1.74
   (S)-3-Hydroxyhexadecanoyl-CoA <=> trans-Hexadec-2-enoyl-CoA + H2O  (mitochondria)
   Genes: Cre10.g463150.t1.1

24. trans-2-enoyl-CoA reductase (NADPH) (C16:0), EC 1.3.1.38, 1.3.1.8
   trans-Hexadec-2-enoyl-CoA + NADPH + H+ => Palmitoyl-CoA (n-C16:0CoA) + NADP+  (mitochondria)
   Genes: Cre14.g615050.t1.2

Genes: Cre10.g463150.t1.1, Cre16.g695050.t1.2, Cre06.g308100.t1.2, Cre17.g723650.t1.2, Cre14.g615050.t1.2

Subsystem: Fatty acid elongation in mitochondria